A KEGG organism pathway
Organism: Clostridium sp. OS1-26 (Prokaryotes > Bacteria > Clostridia > Clostridium)
Projected from a reference pathway through KEGG orthologs, so not all of it need apply to this organism.
Only part of this genome's gene assignments is listed here.

Interactions and regulation (reference wiring, genes placed by orthology)
- fliY inhibits RCG18_01785 [cheY] by dephosphorylation.
- RCG18_01785 [cheY] acts indirectly on the complex of fliY + fliM + fliG.
- RCG18_01785 [cheY] dissociates from RCG18_01790 [cheC].
- D-Galactose activates RCG18_21985 [mglB].

Genes
- fliG (RCG18_01410): flagellar motor switch protein FliG [K02410]
- fliM (RCG18_01775): flagellar motor switch protein FliM [K02416]
- fliY (RCG18_01770): flagellar motor switch protein FliN [K02417]
- RCG18_04805: methyl-accepting chemotaxis protein [K03406]
- RCG18_09555: methyl-accepting chemotaxis protein [K03406]
- RCG18_10800: methyl-accepting chemotaxis protein [K03406]
- RCG18_01790: chemotaxis protein CheC [K03410]
- RCG18_01785: response regulator [K03413]
- RCG18_21985: galactose ABC transporter substrate-binding protein [K10540]

Name of this pathway: Bacterial chemotaxis - Clostridium sp. OS1-26
KEGG pathway cloo02030
Class: Cellular Processes > Cell motility
